Transport in Komagataella phaffii GS115 (part 22 of 35)
Subsystem of modelPP_HSA (edkerk/pcSecYeastSpecies), a genome-scale metabolic model of Komagataella phaffii GS115. It holds 6212 reactions and 186 genes.
The model file names no subsystems; reactions are grouped by the subsystem or pathway that their identifiers have in BiGG, VMH, KEGG or MetaCyc, so a group may be only a fragment of its pathway.

3901. GLUAATRANS_no_1_rvs_complex_formation
   PAS_chr3_0561_folding [endoplasmic reticulum membrane] → GLUAATRANS_no_1_rvs_complex [cytoplasm]

3902. Importing PAS_chr3_0568 into n (PAS_chr3_0568_importing_n)
   PAS_chr3_0568_peptide [cytoplasm] → PAS_chr3_0568_peptide [nucleus]

3903. export PAS_chr3_0568 subunit from n (PAS_chr3_0568_subunit_export_n)
   PAS_chr3_0568_subunit [nucleus] → PAS_chr3_0568_subunit [cytoplasm]

3904. Importing PAS_chr3_0570 into m (PAS_chr3_0570_importing_m)
   PAS_chr3_0570_peptide [cytoplasm] → PAS_chr3_0570_peptide [mitochondrion]

3905. export PAS_chr3_0570 subunit from m (PAS_chr3_0570_subunit_export_m)
   PAS_chr3_0570_subunit [mitochondrion] → PAS_chr3_0570_subunit [cytoplasm]

3906. Importing PAS_chr3_0574 into n (PAS_chr3_0574_importing_n)
   PAS_chr3_0574_peptide [cytoplasm] → PAS_chr3_0574_peptide [nucleus]

3907. export PAS_chr3_0574 subunit from n (PAS_chr3_0574_subunit_export_n)
   PAS_chr3_0574_subunit [nucleus] → PAS_chr3_0574_subunit [cytoplasm]

3908. Importing PAS_chr3_0576 into m (PAS_chr3_0576_importing_m)
   PAS_chr3_0576_peptide [cytoplasm] → PAS_chr3_0576_peptide [mitochondrion]

3909. export PAS_chr3_0576 subunit from m (PAS_chr3_0576_subunit_export_m)
   PAS_chr3_0576_subunit [mitochondrion] → PAS_chr3_0576_subunit [cytoplasm]

3910. Importing PAS_chr3_0578 into p (PAS_chr3_0578_importing_p)
   PAS_chr3_0578_peptide [cytoplasm] → PAS_chr3_0578_peptide [peroxisome]

3911. export PAS_chr3_0578 subunit from p (PAS_chr3_0578_subunit_export_p)
   PAS_chr3_0578_subunit [peroxisome] → PAS_chr3_0578_subunit [cytoplasm]

3912. PAS_chr3_0579_Post_translation_PSTA_sec_BIP_NEFS_complex
   17 H2O [cytoplasm] + 17 ATP [cytoplasm] + PAS_chr3_0579_translocate_3 [cytoplasm] → 17 H+ [cytoplasm] + 17 Phosphate [cytoplasm] + 17 ADP [cytoplasm] + PAS_chr3_0579 [endoplasmic reticulum]

3913. PAS_chr3_0579_Signal peptidase (PAS_chr3_0579_Post_translation_TC_sec_SPC_complex)
   H2O [cytoplasm] + PAS_chr3_0579_translocate_3 [cytoplasm] → PAS_chr3_0579 [endoplasmic reticulum] + PAS_chr3_0579_sp [endoplasmic reticulum]

3914. PAS_chr3_0579_export sp to cytosol (PAS_chr3_0579_export_sp_to_c)
   PAS_chr3_0579_sp [endoplasmic reticulum] → PAS_chr3_0579_sp [cytoplasm]

3915. PAS_chr3_0579_M9_Survaliancecplx formation of misfoled protein_Yos9p_Hrd1p_Hrd3p (PAS_chr3_0579_ERADL_sec_Sbh1p_Sss1p_Ssh1p_Cdc48p_Ubx2p_Ufd1p_Npl4p_complex)
   8 Ubiquitin_for_Transfer [cytoplasm] + PAS_chr3_0579_M9_misf_G5 [endoplasmic reticulum] → 8 Ubiquitin [cytoplasm] + PAS_chr3_0579_M9_misf_G6 [cytoplasm]

3916. PAS chr3 0579 M9 ERAD sec Dsk2p Rad23p Png1p Uba1p complex (PAS_chr3_0579_ERAD7A_sec_Dsk2p_Rad23p_Png1p_Uba1p_complex)
   PAS_chr3_0579_M9_misf_G6 [cytoplasm] → 4 N-Acetyl-D-glucosamine 1-phosphate [cytoplasm] + 14 D-Mannose [endoplasmic reticulum] + PAS_chr3_0579_misfolding [cytoplasm]

3917. PAS_chr3_0579_M8_COPII_common_ERGLA_Sec12p_Sar1p_Sec23p_Sec24p_Erv29p COPII formation (PAS_chr3_0579_COPII_ERGL_sec_Sec13p_Sec31p_Sec16p_Sed4p_Sec5p_Sec17p_complex)
   PAS_chr3_0579_M8_COP_coated [endoplasmic reticulum] → PAS_chr3_0579_M8_COP_coated [cytoplasm]

3918. PAS_chr3_0579_M8_COPII_common_ERGLA_Ypt1p_Uso1p_Bet3p_Bet5p_Trs20p_Trs23p_Trs31p_Trs33p COPII fusion (PAS_chr3_0579_COPII_ERGL_sec_Ypt1p_Uso1p_Bet3p_Bet5p_Trs20p_Trs23p_Trs31p_Trs33p_complex)
   H2O [cytoplasm] + GTP [cytoplasm] + PAS_chr3_0579_M8_COP_coated [cytoplasm] → H+ [cytoplasm] + Phosphate [cytoplasm] + GDP [cytoplasm] + PAS_chr3_0579_M8 [Golgi]

3919. PAS chr3 0579 M8 GNG G4 mature transportFromGolgiToOthercompartment (PAS_chr3_0579_transportFromGolgiToOthercompartment)
   PAS_chr3_0579_M8_GNG_G4_mature [Golgi] → PAS_chr3_0579_folding [mitochondrion]

3920. G3PDm_no_1_fwd_complex_formation
   PAS_chr3_0579_folding [mitochondrion] → G3PDm_no_1_fwd_complex [cytoplasm]

3921. Importing PAS_chr3_0585 into m (PAS_chr3_0585_importing_m)
   PAS_chr3_0585_peptide [cytoplasm] → PAS_chr3_0585_peptide [mitochondrion]

3922. export PAS_chr3_0585 subunit from m (PAS_chr3_0585_subunit_export_m)
   PAS_chr3_0585_subunit [mitochondrion] → PAS_chr3_0585_subunit [cytoplasm]

3923. PAS_chr3_0597_Post_translation_PSTA_sec_BIP_NEFS_complex
   10 H2O [cytoplasm] + 10 ATP [cytoplasm] + PAS_chr3_0597_translocate_3 [cytoplasm] → 10 H+ [cytoplasm] + 10 Phosphate [cytoplasm] + 10 ADP [cytoplasm] + PAS_chr3_0597 [endoplasmic reticulum]

3924. PAS_chr3_0597_Signal peptidase (PAS_chr3_0597_Post_translation_TC_sec_SPC_complex)
   H2O [cytoplasm] + PAS_chr3_0597_translocate_3 [cytoplasm] → PAS_chr3_0597 [endoplasmic reticulum] + PAS_chr3_0597_sp [endoplasmic reticulum]

3925. PAS_chr3_0597_export sp to cytosol (PAS_chr3_0597_export_sp_to_c)
   PAS_chr3_0597_sp [endoplasmic reticulum] → PAS_chr3_0597_sp [cytoplasm]

3926. PAS_chr3_0597_ERADM_sec_Sbh1p_Sss1p_Ssh1p_Cdc48p_Ubx2p_Ufd1p_Npl4p_complex
   8 Ubiquitin_for_Transfer [cytoplasm] + PAS_chr3_0597_misf_G5 [endoplasmic reticulum] → 8 Ubiquitin [cytoplasm] + PAS_chr3_0597_misf_G6 [cytoplasm]

3927. PAS_chr3_0597_COPII_common_ERGLA_Sec12p_Sar1p_Sec23p_Sec24p_Erv29p COPII formation (PAS_chr3_0597_COPII_ERGL_sec_Sec13p_Sec31p_Sec16p_Sed4p_Sec5p_Sec17p_complex)
   PAS_chr3_0597_COP_coated [endoplasmic reticulum] → PAS_chr3_0597_COP_coated [cytoplasm]

3928. PAS_chr3_0597_COPII_common_ERGLA_Ypt1p_Uso1p_bug1p_Bet3p_Bet5p_Trs20p_Trs23p_Trs31p_Trs33p COPII fusion (PAS_chr3_0597_COPII_ERGL_sec_Ypt1p_Uso1p_bug1p_Bet3p_Bet5p_Trs20p_Trs23p_Trs31p_Trs33p_complex)
   H2O [cytoplasm] + GTP [cytoplasm] + PAS_chr3_0597_COP_coated [cytoplasm] → H+ [cytoplasm] + Phosphate [cytoplasm] + GDP [cytoplasm] + PAS_chr3_0597 [Golgi]

3929. PAS chr3 0597 mature GLER COPI formation Arf1p Gea2p Rer1p Erd2p Cop1p Sec26p Sec27p Sec21p Ret2p Sec28p Ret3p (PAS_chr3_0597_GLER_COPI_formation_sec_Arf1p_Gea2p_Rer1p_Erd2p_Cop1p_Sec26p_Sec27p_Sec21p_Ret2p_Sec28p_Ret3p_complex)
   2 H2O [cytoplasm] + 2 GTP [cytoplasm] + PAS_chr3_0597_mature [Golgi] → 2 H+ [cytoplasm] + 2 Phosphate [cytoplasm] + 2 GDP [cytoplasm] + PAS_chr3_0597_mature_COPI_G1 [cytoplasm]

3930. PAS chr3 0597 mature GLER COPI uncoating and fission Rer1p Ret2p Cop1p Sec27p Sec21p Bet1p (PAS_chr3_0597_GLER_COPI_uncoating_and_fission_sec_Rer1p_Ret2p_Cop1p_Sec27p_Sec21p_Bet1p_complex)
   PAS_chr3_0597_mature_COPI_G1 [cytoplasm] → PAS_chr3_0597_mature [endoplasmic reticulum]

3931. PAS_chr3_0597_mature_GLER3_final demand (PAS_chr3_0597_GLER3_Final_demand)
   PAS_chr3_0597_mature [endoplasmic reticulum] → PAS_chr3_0597_folding [endoplasmic reticulum membrane]

3932. SBPP3er_no_1_fwd_complex_formation
   PAS_chr3_0597_folding [endoplasmic reticulum membrane] → SBPP3er_no_1_fwd_complex [cytoplasm]

3933. SBPP2er_no_1_fwd_complex_formation
   PAS_chr3_0597_folding [endoplasmic reticulum membrane] → SBPP2er_no_1_fwd_complex [cytoplasm]

3934. SBPP1er_no_1_fwd_complex_formation
   PAS_chr3_0597_folding [endoplasmic reticulum membrane] → SBPP1er_no_1_fwd_complex [cytoplasm]

3935. PAS_chr3_0602_Post_translation_PSTA_sec_BIP_NEFS_complex
   8 H2O [cytoplasm] + 8 ATP [cytoplasm] + PAS_chr3_0602_translocate_3 [cytoplasm] → 8 H+ [cytoplasm] + 8 Phosphate [cytoplasm] + 8 ADP [cytoplasm] + PAS_chr3_0602 [endoplasmic reticulum]

3936. PAS_chr3_0602_Signal peptidase (PAS_chr3_0602_Post_translation_TC_sec_SPC_complex)
   H2O [cytoplasm] + PAS_chr3_0602_translocate_3 [cytoplasm] → PAS_chr3_0602 [endoplasmic reticulum] + PAS_chr3_0602_sp [endoplasmic reticulum]

3937. PAS_chr3_0602_export sp to cytosol (PAS_chr3_0602_export_sp_to_c)
   PAS_chr3_0602_sp [endoplasmic reticulum] → PAS_chr3_0602_sp [cytoplasm]

3938. PAS_chr3_0602_ERADM_sec_Sbh1p_Sss1p_Ssh1p_Cdc48p_Ubx2p_Ufd1p_Npl4p_complex
   8 Ubiquitin_for_Transfer [cytoplasm] + PAS_chr3_0602_misf_G5 [endoplasmic reticulum] → 8 Ubiquitin [cytoplasm] + PAS_chr3_0602_misf_G6 [cytoplasm]

3939. PAS_chr3_0602_COPII_common_ERGLA_Sec12p_Sar1p_Sec23p_Sec24p_Erv29p COPII formation (PAS_chr3_0602_COPII_ERGL_sec_Sec13p_Sec31p_Sec16p_Sed4p_Sec5p_Sec17p_complex)
   PAS_chr3_0602_COP_coated [endoplasmic reticulum] → PAS_chr3_0602_COP_coated [cytoplasm]

3940. PAS_chr3_0602_COPII_common_ERGLA_Ypt1p_Uso1p_bug1p_Bet3p_Bet5p_Trs20p_Trs23p_Trs31p_Trs33p COPII fusion (PAS_chr3_0602_COPII_ERGL_sec_Ypt1p_Uso1p_bug1p_Bet3p_Bet5p_Trs20p_Trs23p_Trs31p_Trs33p_complex)
   H2O [cytoplasm] + GTP [cytoplasm] + PAS_chr3_0602_COP_coated [cytoplasm] → H+ [cytoplasm] + Phosphate [cytoplasm] + GDP [cytoplasm] + PAS_chr3_0602 [Golgi]

3941. PAS chr3 0602 mature GLER COPI formation Arf1p Gea2p Rer1p Erd2p Cop1p Sec26p Sec27p Sec21p Ret2p Sec28p Ret3p (PAS_chr3_0602_GLER_COPI_formation_sec_Arf1p_Gea2p_Rer1p_Erd2p_Cop1p_Sec26p_Sec27p_Sec21p_Ret2p_Sec28p_Ret3p_complex)
   2 H2O [cytoplasm] + 2 GTP [cytoplasm] + PAS_chr3_0602_mature [Golgi] → 2 H+ [cytoplasm] + 2 Phosphate [cytoplasm] + 2 GDP [cytoplasm] + PAS_chr3_0602_mature_COPI_G1 [cytoplasm]

3942. PAS chr3 0602 mature GLER COPI uncoating and fission Rer1p Ret2p Cop1p Sec27p Sec21p Bet1p (PAS_chr3_0602_GLER_COPI_uncoating_and_fission_sec_Rer1p_Ret2p_Cop1p_Sec27p_Sec21p_Bet1p_complex)
   PAS_chr3_0602_mature_COPI_G1 [cytoplasm] → PAS_chr3_0602_mature [endoplasmic reticulum]

3943. PAS_chr3_0602_mature_GLER3_final demand (PAS_chr3_0602_GLER3_Final_demand)
   PAS_chr3_0602_mature [endoplasmic reticulum] → PAS_chr3_0602_folding [endoplasmic reticulum membrane]

3944. FAE1_14_no_1_fwd_complex_formation
   PAS_chr3_0602_folding [endoplasmic reticulum membrane] → FAE1_14_no_1_fwd_complex [cytoplasm]

3945. FAE1_16_no_1_fwd_complex_formation
   PAS_chr3_0602_folding [endoplasmic reticulum membrane] → FAE1_16_no_1_fwd_complex [cytoplasm]

3946. FAE1_18_no_1_fwd_complex_formation
   PAS_chr3_0602_folding [endoplasmic reticulum membrane] → FAE1_18_no_1_fwd_complex [cytoplasm]

3947. FAE1_20_no_1_fwd_complex_formation
   PAS_chr3_0602_folding [endoplasmic reticulum membrane] → FAE1_20_no_1_fwd_complex [cytoplasm]

3948. FAE1_22_no_1_fwd_complex_formation
   PAS_chr3_0602_folding [endoplasmic reticulum membrane] → FAE1_22_no_1_fwd_complex [cytoplasm]

3949. FAE1_24_no_1_fwd_complex_formation
   PAS_chr3_0602_folding [endoplasmic reticulum membrane] → FAE1_24_no_1_fwd_complex [cytoplasm]

3950. Importing PAS_chr3_0615 into m (PAS_chr3_0615_importing_m)
   PAS_chr3_0615_peptide [cytoplasm] → PAS_chr3_0615_peptide [mitochondrion]

3951. export PAS_chr3_0615 subunit from m (PAS_chr3_0615_subunit_export_m)
   PAS_chr3_0615_subunit [mitochondrion] → PAS_chr3_0615_subunit [cytoplasm]

3952. Importing PAS_chr3_0619 into m (PAS_chr3_0619_importing_m)
   PAS_chr3_0619_peptide [cytoplasm] → PAS_chr3_0619_peptide [mitochondrion]

3953. export PAS_chr3_0619 subunit from m (PAS_chr3_0619_subunit_export_m)
   PAS_chr3_0619_subunit [mitochondrion] → PAS_chr3_0619_subunit [cytoplasm]

3954. PAS_chr3_0620_Post_translation_PSTA_sec_BIP_NEFS_complex
   9 H2O [cytoplasm] + 9 ATP [cytoplasm] + PAS_chr3_0620_translocate_3 [cytoplasm] → 9 H+ [cytoplasm] + 9 Phosphate [cytoplasm] + 9 ADP [cytoplasm] + PAS_chr3_0620 [endoplasmic reticulum]

3955. PAS_chr3_0620_Signal peptidase (PAS_chr3_0620_Post_translation_TC_sec_SPC_complex)
   H2O [cytoplasm] + PAS_chr3_0620_translocate_3 [cytoplasm] → PAS_chr3_0620 [endoplasmic reticulum] + PAS_chr3_0620_sp [endoplasmic reticulum]

3956. PAS_chr3_0620_export sp to cytosol (PAS_chr3_0620_export_sp_to_c)
   PAS_chr3_0620_sp [endoplasmic reticulum] → PAS_chr3_0620_sp [cytoplasm]

3957. PAS_chr3_0620_ERADM_sec_Sbh1p_Sss1p_Ssh1p_Cdc48p_Ubx2p_Ufd1p_Npl4p_complex
   8 Ubiquitin_for_Transfer [cytoplasm] + PAS_chr3_0620_misf_G5 [endoplasmic reticulum] → 8 Ubiquitin [cytoplasm] + PAS_chr3_0620_misf_G6 [cytoplasm]

3958. PAS_chr3_0620_COPII_common_ERGLA_Sec12p_Sar1p_Sec23p_Sec24p_Erv29p COPII formation (PAS_chr3_0620_COPII_ERGL_sec_Sec13p_Sec31p_Sec16p_Sed4p_Sec5p_Sec17p_complex)
   PAS_chr3_0620_COP_coated [endoplasmic reticulum] → PAS_chr3_0620_COP_coated [cytoplasm]

3959. PAS_chr3_0620_COPII_common_ERGLA_Ypt1p_Uso1p_bug1p_Bet3p_Bet5p_Trs20p_Trs23p_Trs31p_Trs33p COPII fusion (PAS_chr3_0620_COPII_ERGL_sec_Ypt1p_Uso1p_bug1p_Bet3p_Bet5p_Trs20p_Trs23p_Trs31p_Trs33p_complex)
   H2O [cytoplasm] + GTP [cytoplasm] + PAS_chr3_0620_COP_coated [cytoplasm] → H+ [cytoplasm] + Phosphate [cytoplasm] + GDP [cytoplasm] + PAS_chr3_0620 [Golgi]

3960. PAS chr3 0620 mature GLER COPI formation Arf1p Gea2p Rer1p Erd2p Cop1p Sec26p Sec27p Sec21p Ret2p Sec28p Ret3p (PAS_chr3_0620_GLER_COPI_formation_sec_Arf1p_Gea2p_Rer1p_Erd2p_Cop1p_Sec26p_Sec27p_Sec21p_Ret2p_Sec28p_Ret3p_complex)
   2 H2O [cytoplasm] + 2 GTP [cytoplasm] + PAS_chr3_0620_mature [Golgi] → 2 H+ [cytoplasm] + 2 Phosphate [cytoplasm] + 2 GDP [cytoplasm] + PAS_chr3_0620_mature_COPI_G1 [cytoplasm]

3961. PAS chr3 0620 mature GLER COPI uncoating and fission Rer1p Ret2p Cop1p Sec27p Sec21p Bet1p (PAS_chr3_0620_GLER_COPI_uncoating_and_fission_sec_Rer1p_Ret2p_Cop1p_Sec27p_Sec21p_Bet1p_complex)
   PAS_chr3_0620_mature_COPI_G1 [cytoplasm] → PAS_chr3_0620_mature [endoplasmic reticulum]

3962. PAS_chr3_0620_mature_GLER3_final demand (PAS_chr3_0620_GLER3_Final_demand)
   PAS_chr3_0620_mature [endoplasmic reticulum] → PAS_chr3_0620_folding [endoplasmic reticulum membrane]

3963. BMTer_no_3_fwd_complex_formation
   PAS_chr3_0620_folding [endoplasmic reticulum membrane] → BMTer_no_3_fwd_complex [cytoplasm]

3964. GPIMTer_no_3_fwd_complex_formation
   PAS_chr3_0620_folding [endoplasmic reticulum membrane] → GPIMTer_no_3_fwd_complex [cytoplasm]

3965. H5MTer_no_3_fwd_complex_formation
   PAS_chr3_0620_folding [endoplasmic reticulum membrane] → H5MTer_no_3_fwd_complex [cytoplasm]

3966. H6MTer_no_3_fwd_complex_formation
   PAS_chr3_0620_folding [endoplasmic reticulum membrane] → H6MTer_no_3_fwd_complex [cytoplasm]

3967. H6MTer_no_3_rvs_complex_formation
   PAS_chr3_0620_folding [endoplasmic reticulum membrane] → H6MTer_no_3_rvs_complex [cytoplasm]

3968. Importing PAS_chr3_0623 into m (PAS_chr3_0623_importing_m)
   PAS_chr3_0623_peptide [cytoplasm] → PAS_chr3_0623_peptide [mitochondrion]

3969. export PAS_chr3_0623 subunit from m (PAS_chr3_0623_subunit_export_m)
   PAS_chr3_0623_subunit [mitochondrion] → PAS_chr3_0623_subunit [cytoplasm]

3970. Importing PAS_chr3_0631 into m (PAS_chr3_0631_importing_m)
   PAS_chr3_0631_peptide [cytoplasm] → PAS_chr3_0631_peptide [mitochondrion]

3971. export PAS_chr3_0631 subunit from m (PAS_chr3_0631_subunit_export_m)
   PAS_chr3_0631_subunit [mitochondrion] → PAS_chr3_0631_subunit [cytoplasm]

3972. Importing PAS_chr3_0647 into m (PAS_chr3_0647_importing_m)
   PAS_chr3_0647_peptide [cytoplasm] → PAS_chr3_0647_peptide [mitochondrion]

3973. export PAS_chr3_0647 subunit from m (PAS_chr3_0647_subunit_export_m)
   PAS_chr3_0647_subunit [mitochondrion] → PAS_chr3_0647_subunit [cytoplasm]

3974. PAS_chr3_0649_Post_translation_PSTA_sec_BIP_NEFS_complex
   13 H2O [cytoplasm] + 13 ATP [cytoplasm] + PAS_chr3_0649_translocate_3 [cytoplasm] → 13 H+ [cytoplasm] + 13 Phosphate [cytoplasm] + 13 ADP [cytoplasm] + PAS_chr3_0649 [endoplasmic reticulum]

3975. PAS_chr3_0649_Signal peptidase (PAS_chr3_0649_Post_translation_TC_sec_SPC_complex)
   H2O [cytoplasm] + PAS_chr3_0649_translocate_3 [cytoplasm] → PAS_chr3_0649 [endoplasmic reticulum] + PAS_chr3_0649_sp [endoplasmic reticulum]

3976. PAS_chr3_0649_export sp to cytosol (PAS_chr3_0649_export_sp_to_c)
   PAS_chr3_0649_sp [endoplasmic reticulum] → PAS_chr3_0649_sp [cytoplasm]

3977. PAS_chr3_0649_M9_Survaliancecplx formation of misfoled protein_Yos9p_Hrd1p_Hrd3p (PAS_chr3_0649_ERADL_sec_Sbh1p_Sss1p_Ssh1p_Cdc48p_Ubx2p_Ufd1p_Npl4p_complex)
   8 Ubiquitin_for_Transfer [cytoplasm] + PAS_chr3_0649_M9_misf_G5 [endoplasmic reticulum] → 8 Ubiquitin [cytoplasm] + PAS_chr3_0649_M9_misf_G6 [cytoplasm]

3978. PAS chr3 0649 M9 ERAD sec Dsk2p Rad23p Png1p Uba1p complex (PAS_chr3_0649_ERAD7A_sec_Dsk2p_Rad23p_Png1p_Uba1p_complex)
   PAS_chr3_0649_M9_misf_G6 [cytoplasm] → 2 N-Acetyl-D-glucosamine 1-phosphate [cytoplasm] + 7 D-Mannose [endoplasmic reticulum] + PAS_chr3_0649_misfolding [cytoplasm]

3979. PAS_chr3_0649_M8_COPII_common_ERGLA_Sec12p_Sar1p_Sec23p_Sec24p_Erv29p COPII formation (PAS_chr3_0649_COPII_ERGL_sec_Sec13p_Sec31p_Sec16p_Sed4p_Sec5p_Sec17p_complex)
   PAS_chr3_0649_M8_COP_coated [endoplasmic reticulum] → PAS_chr3_0649_M8_COP_coated [cytoplasm]

3980. PAS_chr3_0649_M8_COPII_common_ERGLA_Ypt1p_Uso1p_bug1p_Bet3p_Bet5p_Trs20p_Trs23p_Trs31p_Trs33p COPII fusion (PAS_chr3_0649_COPII_ERGL_sec_Ypt1p_Uso1p_bug1p_Bet3p_Bet5p_Trs20p_Trs23p_Trs31p_Trs33p_complex)
   H2O [cytoplasm] + GTP [cytoplasm] + PAS_chr3_0649_M8_COP_coated [cytoplasm] → H+ [cytoplasm] + Phosphate [cytoplasm] + GDP [cytoplasm] + PAS_chr3_0649_M8 [Golgi]

3981. PAS chr3 0649 M8 GNG G4 mature LDSV Arf1p Sec3p Sec5p Sec6p Sec8p Sec10p Sec15p Exo70p Exo84p Sec4p Chc1p Clc1p (PAS_chr3_0649_LDSV_sec_Arf1p_Sec3p_Sec5p_Sec6p_Sec8p_Sec10p_Sec15p_Exo70p_Exo84p_Sec4p_Chc1p_Clc1p_complex)
   H2O [cytoplasm] + GTP [cytoplasm] + PAS_chr3_0649_M8_GNG_G4_mature [Golgi] → H+ [cytoplasm] + Phosphate [cytoplasm] + GDP [cytoplasm] + PAS_chr3_0649_folding [cell envelope]

3982. THMt2_no_1_fwd_complex_formation
   PAS_chr3_0649_folding [cell envelope] → THMt2_no_1_fwd_complex [cytoplasm]

3983. Importing PAS_chr3_0651 into n (PAS_chr3_0651_importing_n)
   PAS_chr3_0651_peptide [cytoplasm] → PAS_chr3_0651_peptide [nucleus]

3984. export PAS_chr3_0651 subunit from n (PAS_chr3_0651_subunit_export_n)
   PAS_chr3_0651_subunit [nucleus] → PAS_chr3_0651_subunit [cytoplasm]

3985. Importing PAS_chr3_0659 into m (PAS_chr3_0659_importing_m)
   PAS_chr3_0659_peptide [cytoplasm] → PAS_chr3_0659_peptide [mitochondrion]

3986. export PAS_chr3_0659 subunit from m (PAS_chr3_0659_subunit_export_m)
   PAS_chr3_0659_subunit [mitochondrion] → PAS_chr3_0659_subunit [cytoplasm]

3987. PAS_chr3_0674_Post_translation_PSTA_sec_BIP_NEFS_complex
   13 H2O [cytoplasm] + 13 ATP [cytoplasm] + PAS_chr3_0674_translocate_3 [cytoplasm] → 13 H+ [cytoplasm] + 13 Phosphate [cytoplasm] + 13 ADP [cytoplasm] + PAS_chr3_0674 [endoplasmic reticulum]

3988. PAS_chr3_0674_Signal peptidase (PAS_chr3_0674_Post_translation_TC_sec_SPC_complex)
   H2O [cytoplasm] + PAS_chr3_0674_translocate_3 [cytoplasm] → PAS_chr3_0674 [endoplasmic reticulum] + PAS_chr3_0674_sp [endoplasmic reticulum]

3989. PAS_chr3_0674_export sp to cytosol (PAS_chr3_0674_export_sp_to_c)
   PAS_chr3_0674_sp [endoplasmic reticulum] → PAS_chr3_0674_sp [cytoplasm]

3990. PAS_chr3_0674_M9_Survaliancecplx formation of misfoled protein_Yos9p_Hrd1p_Hrd3p (PAS_chr3_0674_ERADL_sec_Sbh1p_Sss1p_Ssh1p_Cdc48p_Ubx2p_Ufd1p_Npl4p_complex)
   8 Ubiquitin_for_Transfer [cytoplasm] + PAS_chr3_0674_M9_misf_G5 [endoplasmic reticulum] → 8 Ubiquitin [cytoplasm] + PAS_chr3_0674_M9_misf_G6 [cytoplasm]

3991. PAS chr3 0674 M9 ERAD sec Dsk2p Rad23p Png1p Uba1p complex (PAS_chr3_0674_ERAD7A_sec_Dsk2p_Rad23p_Png1p_Uba1p_complex)
   PAS_chr3_0674_M9_misf_G6 [cytoplasm] → 4 N-Acetyl-D-glucosamine 1-phosphate [cytoplasm] + 14 D-Mannose [endoplasmic reticulum] + PAS_chr3_0674_misfolding [cytoplasm]

3992. PAS_chr3_0674_M8_COPII_common_ERGLA_Sec12p_Sar1p_Sec23p_Sec24p_Erv29p COPII formation (PAS_chr3_0674_COPII_ERGL_sec_Sec13p_Sec31p_Sec16p_Sed4p_Sec5p_Sec17p_complex)
   PAS_chr3_0674_M8_COP_coated [endoplasmic reticulum] → PAS_chr3_0674_M8_COP_coated [cytoplasm]

3993. PAS_chr3_0674_M8_COPII_common_ERGLA_Ypt1p_Uso1p_bug1p_Bet3p_Bet5p_Trs20p_Trs23p_Trs31p_Trs33p COPII fusion (PAS_chr3_0674_COPII_ERGL_sec_Ypt1p_Uso1p_bug1p_Bet3p_Bet5p_Trs20p_Trs23p_Trs31p_Trs33p_complex)
   H2O [cytoplasm] + GTP [cytoplasm] + PAS_chr3_0674_M8_COP_coated [cytoplasm] → H+ [cytoplasm] + Phosphate [cytoplasm] + GDP [cytoplasm] + PAS_chr3_0674_M8 [Golgi]

3994. PAS chr3 0674 M8 GNG G4 mature transportFromGolgiToOthercompartment (PAS_chr3_0674_transportFromGolgiToOthercompartment)
   PAS_chr3_0674_M8_GNG_G4_mature [Golgi] → PAS_chr3_0674_folding [mitochondrion]

3995. L_LACDm_no_1_fwd_complex_formation
   PAS_chr3_0674_folding [mitochondrion] → L_LACDm_no_1_fwd_complex [cytoplasm]

3996. D_LACDm_no_1_fwd_complex_formation
   PAS_chr3_0674_folding [mitochondrion] → D_LACDm_no_1_fwd_complex [cytoplasm]

3997. D_LACDcm_no_5_fwd_complex_formation
   PAS_chr3_0674_folding [mitochondrion] → D_LACDcm_no_5_fwd_complex [cytoplasm]

3998. Importing PAS_chr3_0703 into m (PAS_chr3_0703_importing_m)
   PAS_chr3_0703_peptide [cytoplasm] → PAS_chr3_0703_peptide [mitochondrion]

3999. export PAS_chr3_0703 subunit from m (PAS_chr3_0703_subunit_export_m)
   PAS_chr3_0703_subunit [mitochondrion] → PAS_chr3_0703_subunit [cytoplasm]

4000. Importing PAS_chr3_0707 into n (PAS_chr3_0707_importing_n)
   PAS_chr3_0707_peptide [cytoplasm] → PAS_chr3_0707_peptide [nucleus]

4001. export PAS_chr3_0707 subunit from n (PAS_chr3_0707_subunit_export_n)
   PAS_chr3_0707_subunit [nucleus] → PAS_chr3_0707_subunit [cytoplasm]

4002. PAS_chr3_0733_Post_translation_PSTA_sec_BIP_NEFS_complex
   14 H2O [cytoplasm] + 14 ATP [cytoplasm] + PAS_chr3_0733_translocate_3 [cytoplasm] → 14 H+ [cytoplasm] + 14 Phosphate [cytoplasm] + 14 ADP [cytoplasm] + PAS_chr3_0733 [endoplasmic reticulum]

4003. PAS_chr3_0733_Signal peptidase (PAS_chr3_0733_Post_translation_TC_sec_SPC_complex)
   H2O [cytoplasm] + PAS_chr3_0733_translocate_3 [cytoplasm] → PAS_chr3_0733 [endoplasmic reticulum] + PAS_chr3_0733_sp [endoplasmic reticulum]

4004. PAS_chr3_0733_export sp to cytosol (PAS_chr3_0733_export_sp_to_c)
   PAS_chr3_0733_sp [endoplasmic reticulum] → PAS_chr3_0733_sp [cytoplasm]

4005. PAS chr3 0733 OG M1 M9 ERADM sec Sbh1p Sss1p Ssh1p Cdc48p Ubx2p Ufd1p Npl4p complex (PAS_chr3_0733_ERADM_sec_Sbh1p_Sss1p_Ssh1p_Cdc48p_Ubx2p_Ufd1p_Npl4p_complex)
   8 Ubiquitin_for_Transfer [cytoplasm] + PAS_chr3_0733_OG_M1_M9_misf_G5 [endoplasmic reticulum] → 8 Ubiquitin [cytoplasm] + PAS_chr3_0733_OG_M1_M9_misf_G6 [cytoplasm]

4006. PAS chr3 0733 OG M1 M9 ERAD sec Dsk2p Rad23p Png1p Uba1p complex (PAS_chr3_0733_ERAD7A_sec_Dsk2p_Rad23p_Png1p_Uba1p_complex)
   PAS_chr3_0733_OG_M1_M9_misf_G6 [cytoplasm] → 4 N-Acetyl-D-glucosamine 1-phosphate [cytoplasm] + 15 D-Mannose [endoplasmic reticulum] + PAS_chr3_0733_misfolding [cytoplasm]

4007. PAS_chr3_0733_OG_M1_M8_COPII_common_ERGLA_Sec12p_Sar1p_Sec23p_Sec24p_Erv29p COPII formation (PAS_chr3_0733_COPII_ERGL_sec_Sec13p_Sec31p_Sec16p_Sed4p_Sec5p_Sec17p_complex)
   PAS_chr3_0733_OG_M1_M8_COP_coated [endoplasmic reticulum] → PAS_chr3_0733_OG_M1_M8_COP_coated [cytoplasm]

4008. PAS_chr3_0733_OG_M1_M8_COPII_common_ERGLA_Ypt1p_Uso1p_bug1p_Bet3p_Bet5p_Trs20p_Trs23p_Trs31p_Trs33p COPII fusion (PAS_chr3_0733_COPII_ERGL_sec_Ypt1p_Uso1p_bug1p_Bet3p_Bet5p_Trs20p_Trs23p_Trs31p_Trs33p_complex)
   H2O [cytoplasm] + GTP [cytoplasm] + PAS_chr3_0733_OG_M1_M8_COP_coated [cytoplasm] → H+ [cytoplasm] + Phosphate [cytoplasm] + GDP [cytoplasm] + PAS_chr3_0733_OG_M1_M8 [Golgi]

4009. PAS chr3 0733 OG M1 M8 GNG G4 GOG G1 mature GLER COPI formation Arf1p Gea2p Rer1p Erd2p Cop1p Sec26p Sec27p Sec21p Ret2p Sec28p Ret3p (PAS_chr3_0733_GLER_COPI_formation_sec_Arf1p_Gea2p_Rer1p_Erd2p_Cop1p_Sec26p_Sec27p_Sec21p_Ret2p_Sec28p_Ret3p_complex)
   2 H2O [cytoplasm] + 2 GTP [cytoplasm] + PAS_chr3_0733_OG_M1_M8_GNG_G4_GOG_G1_mature [Golgi] → 2 H+ [cytoplasm] + 2 Phosphate [cytoplasm] + 2 GDP [cytoplasm] + PAS_chr3_0733_OG_M1_M8_GNG_G4_GOG_G1_mature_COPI_G1 [cytoplasm]

4010. PAS chr3 0733 OG M1 M8 GNG G4 GOG G1 mature GLER COPI uncoating and fission Rer1p Ret2p Cop1p Sec27p Sec21p Bet1p (PAS_chr3_0733_GLER_COPI_uncoating_and_fission_sec_Rer1p_Ret2p_Cop1p_Sec27p_Sec21p_Bet1p_complex)
   PAS_chr3_0733_OG_M1_M8_GNG_G4_GOG_G1_mature_COPI_G1 [cytoplasm] → PAS_chr3_0733_mature [endoplasmic reticulum]

4011. PAS_chr3_0733_OG_M1_M8_GNG_G4_GOG_G1_mature_GLER3_final demand (PAS_chr3_0733_GLER3_Final_demand)
   PAS_chr3_0733_mature [endoplasmic reticulum] → PAS_chr3_0733_folding [endoplasmic reticulum membrane]

4012. SERPT_no_1_fwd_complex_formation
   PAS_FragB_0040_folding [endoplasmic reticulum] + PAS_chr3_0733_folding [endoplasmic reticulum membrane] → SERPT_no_1_fwd_complex [cytoplasm]

4013. PAS_chr3_0735_Post_translation_PSTA_sec_BIP_NEFS_complex
   11 H2O [cytoplasm] + 11 ATP [cytoplasm] + PAS_chr3_0735_translocate_3 [cytoplasm] → 11 H+ [cytoplasm] + 11 Phosphate [cytoplasm] + 11 ADP [cytoplasm] + PAS_chr3_0735 [endoplasmic reticulum]

4014. PAS_chr3_0735_Signal peptidase (PAS_chr3_0735_Post_translation_TC_sec_SPC_complex)
   H2O [cytoplasm] + PAS_chr3_0735_translocate_3 [cytoplasm] → PAS_chr3_0735 [endoplasmic reticulum] + PAS_chr3_0735_sp [endoplasmic reticulum]

4015. PAS_chr3_0735_export sp to cytosol (PAS_chr3_0735_export_sp_to_c)
   PAS_chr3_0735_sp [endoplasmic reticulum] → PAS_chr3_0735_sp [cytoplasm]

4016. PAS_chr3_0735_ERADM_sec_Sbh1p_Sss1p_Ssh1p_Cdc48p_Ubx2p_Ufd1p_Npl4p_complex
   8 Ubiquitin_for_Transfer [cytoplasm] + PAS_chr3_0735_misf_G5 [endoplasmic reticulum] → 8 Ubiquitin [cytoplasm] + PAS_chr3_0735_misf_G6 [cytoplasm]

4017. PAS_chr3_0735_COPII_common_ERGLA_Sec12p_Sar1p_Sec23p_Sec24p_Erv29p COPII formation (PAS_chr3_0735_COPII_ERGL_sec_Sec13p_Sec31p_Sec16p_Sed4p_Sec5p_Sec17p_complex)
   PAS_chr3_0735_COP_coated [endoplasmic reticulum] → PAS_chr3_0735_COP_coated [cytoplasm]

4018. PAS_chr3_0735_COPII_common_ERGLA_Ypt1p_Uso1p_bug1p_Bet3p_Bet5p_Trs20p_Trs23p_Trs31p_Trs33p COPII fusion (PAS_chr3_0735_COPII_ERGL_sec_Ypt1p_Uso1p_bug1p_Bet3p_Bet5p_Trs20p_Trs23p_Trs31p_Trs33p_complex)
   H2O [cytoplasm] + GTP [cytoplasm] + PAS_chr3_0735_COP_coated [cytoplasm] → H+ [cytoplasm] + Phosphate [cytoplasm] + GDP [cytoplasm] + PAS_chr3_0735 [Golgi]

4019. PAS chr3 0735 mature GLER COPI formation Arf1p Gea2p Rer1p Erd2p Cop1p Sec26p Sec27p Sec21p Ret2p Sec28p Ret3p (PAS_chr3_0735_GLER_COPI_formation_sec_Arf1p_Gea2p_Rer1p_Erd2p_Cop1p_Sec26p_Sec27p_Sec21p_Ret2p_Sec28p_Ret3p_complex)
   2 H2O [cytoplasm] + 2 GTP [cytoplasm] + PAS_chr3_0735_mature [Golgi] → 2 H+ [cytoplasm] + 2 Phosphate [cytoplasm] + 2 GDP [cytoplasm] + PAS_chr3_0735_mature_COPI_G1 [cytoplasm]

4020. PAS chr3 0735 mature GLER COPI uncoating and fission Rer1p Ret2p Cop1p Sec27p Sec21p Bet1p (PAS_chr3_0735_GLER_COPI_uncoating_and_fission_sec_Rer1p_Ret2p_Cop1p_Sec27p_Sec21p_Bet1p_complex)
   PAS_chr3_0735_mature_COPI_G1 [cytoplasm] → PAS_chr3_0735_mature [endoplasmic reticulum]

4021. PAS_chr3_0735_mature_GLER3_final demand (PAS_chr3_0735_GLER3_Final_demand)
   PAS_chr3_0735_mature [endoplasmic reticulum] → PAS_chr3_0735_folding [endoplasmic reticulum membrane]

4022. mip2cs424_pp_no_1_fwd_complex_formation
   PAS_chr3_0735_folding [endoplasmic reticulum membrane] → mip2cs424_pp_no_1_fwd_complex [cytoplasm]

4023. mip2cs426_pp_no_1_fwd_complex_formation
   PAS_chr3_0735_folding [endoplasmic reticulum membrane] → mip2cs426_pp_no_1_fwd_complex [cytoplasm]

4024. MIP2CS124_PP_no_1_fwd_complex_formation
   PAS_chr3_0735_folding [endoplasmic reticulum membrane] → MIP2CS124_PP_no_1_fwd_complex [cytoplasm]

4025. MIP2CS126_PP_no_1_fwd_complex_formation
   PAS_chr3_0735_folding [endoplasmic reticulum membrane] → MIP2CS126_PP_no_1_fwd_complex [cytoplasm]

4026. MIP2CS224_PP_no_1_fwd_complex_formation
   PAS_chr3_0735_folding [endoplasmic reticulum membrane] → MIP2CS224_PP_no_1_fwd_complex [cytoplasm]

4027. MIP2CS226_PP_no_1_fwd_complex_formation
   PAS_chr3_0735_folding [endoplasmic reticulum membrane] → MIP2CS226_PP_no_1_fwd_complex [cytoplasm]

4028. MIP2CS324_PP_no_1_fwd_complex_formation
   PAS_chr3_0735_folding [endoplasmic reticulum membrane] → MIP2CS324_PP_no_1_fwd_complex [cytoplasm]

4029. MIP2CS326_PP_no_1_fwd_complex_formation
   PAS_chr3_0735_folding [endoplasmic reticulum membrane] → MIP2CS326_PP_no_1_fwd_complex [cytoplasm]

4030. PAS_chr3_0741 Signal peptidase (PAS_chr3_0741_co_translation_TC_sec_SPC_complex)
   H2O [cytoplasm] + PAS_chr3_0741_translocate_3 [cytoplasm] → PAS_chr3_0741 [endoplasmic reticulum] + PAS_chr3_0741_sp [endoplasmic reticulum]

4031. PAS_chr3_0741_export sp to cytosol (PAS_chr3_0741_export_sp_to_c)
   PAS_chr3_0741_sp [endoplasmic reticulum] → PAS_chr3_0741_sp [cytoplasm]

4032. PAS chr3 0741 M9 ERADM sec Sbh1p Sss1p Ssh1p Cdc48p Ubx2p Ufd1p Npl4p complex (PAS_chr3_0741_ERADM_sec_Sbh1p_Sss1p_Ssh1p_Cdc48p_Ubx2p_Ufd1p_Npl4p_complex)
   8 Ubiquitin_for_Transfer [cytoplasm] + PAS_chr3_0741_M9_misf_G5 [endoplasmic reticulum] → 8 Ubiquitin [cytoplasm] + PAS_chr3_0741_M9_misf_G6 [cytoplasm]

4033. PAS chr3 0741 M9 ERAD sec Dsk2p Rad23p Png1p Uba1p complex (PAS_chr3_0741_ERAD7A_sec_Dsk2p_Rad23p_Png1p_Uba1p_complex)
   PAS_chr3_0741_M9_misf_G6 [cytoplasm] → 6 N-Acetyl-D-glucosamine 1-phosphate [cytoplasm] + 21 D-Mannose [endoplasmic reticulum] + PAS_chr3_0741_misfolding [cytoplasm]

4034. PAS_chr3_0741_M8_COPII_common_ERGLA_Sec12p_Sar1p_Sec23p_Sec24p_Erv29p COPII formation (PAS_chr3_0741_COPII_ERGL_sec_Sec13p_Sec31p_Sec16p_Sed4p_Sec5p_Sec17p_complex)
   PAS_chr3_0741_M8_COP_coated [endoplasmic reticulum] → PAS_chr3_0741_M8_COP_coated [cytoplasm]

4035. PAS_chr3_0741_M8_COPII_common_ERGLA_Ypt1p_Uso1p_bug1p_Bet3p_Bet5p_Trs20p_Trs23p_Trs31p_Trs33p COPII fusion (PAS_chr3_0741_COPII_ERGL_sec_Ypt1p_Uso1p_bug1p_Bet3p_Bet5p_Trs20p_Trs23p_Trs31p_Trs33p_complex)
   H2O [cytoplasm] + GTP [cytoplasm] + PAS_chr3_0741_M8_COP_coated [cytoplasm] → H+ [cytoplasm] + Phosphate [cytoplasm] + GDP [cytoplasm] + PAS_chr3_0741_M8 [Golgi]

4036. PAS chr3 0741 M8 GNG G4 mature GLER COPI formation Arf1p Gea2p Rer1p Erd2p Cop1p Sec26p Sec27p Sec21p Ret2p Sec28p Ret3p (PAS_chr3_0741_GLER_COPI_formation_sec_Arf1p_Gea2p_Rer1p_Erd2p_Cop1p_Sec26p_Sec27p_Sec21p_Ret2p_Sec28p_Ret3p_complex)
   2 H2O [cytoplasm] + 2 GTP [cytoplasm] + PAS_chr3_0741_M8_GNG_G4_mature [Golgi] → 2 H+ [cytoplasm] + 2 Phosphate [cytoplasm] + 2 GDP [cytoplasm] + PAS_chr3_0741_M8_GNG_G4_mature_COPI_G1 [cytoplasm]

4037. PAS chr3 0741 M8 GNG G4 mature GLER COPI uncoating and fission Rer1p Ret2p Cop1p Sec27p Sec21p Bet1p (PAS_chr3_0741_GLER_COPI_uncoating_and_fission_sec_Rer1p_Ret2p_Cop1p_Sec27p_Sec21p_Bet1p_complex)
   PAS_chr3_0741_M8_GNG_G4_mature_COPI_G1 [cytoplasm] → PAS_chr3_0741_mature [endoplasmic reticulum]

4038. PAS_chr3_0741_M8_GNG_G4_mature_GLER3_final demand (PAS_chr3_0741_GLER3_Final_demand)
   PAS_chr3_0741_mature [endoplasmic reticulum] → PAS_chr3_0741_folding [endoplasmic reticulum membrane]

4039. PAS_chr3_0745_Post_translation_PSTA_sec_BIP_NEFS_complex
   2 H2O [cytoplasm] + 2 ATP [cytoplasm] + PAS_chr3_0745_translocate_3 [cytoplasm] → 2 H+ [cytoplasm] + 2 Phosphate [cytoplasm] + 2 ADP [cytoplasm] + PAS_chr3_0745 [endoplasmic reticulum]

4040. PAS_chr3_0745_Signal peptidase (PAS_chr3_0745_Post_translation_TC_sec_SPC_complex)
   H2O [cytoplasm] + PAS_chr3_0745_translocate_3 [cytoplasm] → PAS_chr3_0745 [endoplasmic reticulum] + PAS_chr3_0745_sp [endoplasmic reticulum]

4041. PAS_chr3_0745_export sp to cytosol (PAS_chr3_0745_export_sp_to_c)
   PAS_chr3_0745_sp [endoplasmic reticulum] → PAS_chr3_0745_sp [cytoplasm]

4042. PAS_chr3_0745_DSB_Survaliancecplx formation of misfoled protein_Yos9p_Hrd1p_Hrd3p (PAS_chr3_0745_ERADL_sec_Sbh1p_Sss1p_Ssh1p_Cdc48p_Ubx2p_Ufd1p_Npl4p_complex)
   8 Ubiquitin_for_Transfer [cytoplasm] + PAS_chr3_0745_DSB_misf_G5 [endoplasmic reticulum] → 8 Ubiquitin [cytoplasm] + PAS_chr3_0745_DSB_misf_G6 [cytoplasm]

4043. PAS_chr3_0745_DSB_COPII_common_ERGLA_Sec12p_Sar1p_Sec23p_Sec24p_Erv29p COPII formation (PAS_chr3_0745_COPII_ERGL_sec_Sec13p_Sec31p_Sec16p_Sed4p_Sec5p_Sec17p_complex)
   PAS_chr3_0745_DSB_COP_coated [endoplasmic reticulum] → PAS_chr3_0745_DSB_COP_coated [cytoplasm]

4044. PAS_chr3_0745_DSB_COPII_common_ERGLA_Ypt1p_Uso1p_Bet3p_Bet5p_Trs20p_Trs23p_Trs31p_Trs33p COPII fusion (PAS_chr3_0745_COPII_ERGL_sec_Ypt1p_Uso1p_Bet3p_Bet5p_Trs20p_Trs23p_Trs31p_Trs33p_complex)
   H2O [cytoplasm] + GTP [cytoplasm] + PAS_chr3_0745_DSB_COP_coated [cytoplasm] → H+ [cytoplasm] + Phosphate [cytoplasm] + GDP [cytoplasm] + PAS_chr3_0745_DSB [Golgi]

4045. PAS chr3 0745 DSB mature transportFromGolgiToOthercompartment (PAS_chr3_0745_transportFromGolgiToOthercompartment)
   PAS_chr3_0745_DSB_mature [Golgi] → PAS_chr3_0745_folding [mitochondrion]

4046. PAS_chr3_0756_Post_translation_PSTA_sec_BIP_NEFS_complex
   8 H2O [cytoplasm] + 8 ATP [cytoplasm] + PAS_chr3_0756_translocate_3 [cytoplasm] → 8 H+ [cytoplasm] + 8 Phosphate [cytoplasm] + 8 ADP [cytoplasm] + PAS_chr3_0756 [endoplasmic reticulum]

4047. PAS_chr3_0756_Signal peptidase (PAS_chr3_0756_Post_translation_TC_sec_SPC_complex)
   H2O [cytoplasm] + PAS_chr3_0756_translocate_3 [cytoplasm] → PAS_chr3_0756 [endoplasmic reticulum] + PAS_chr3_0756_sp [endoplasmic reticulum]

4048. PAS_chr3_0756_export sp to cytosol (PAS_chr3_0756_export_sp_to_c)
   PAS_chr3_0756_sp [endoplasmic reticulum] → PAS_chr3_0756_sp [cytoplasm]

4049. PAS_chr3_0756_M9_Survaliancecplx formation of misfoled protein_Yos9p_Hrd1p_Hrd3p (PAS_chr3_0756_ERADL_sec_Sbh1p_Sss1p_Ssh1p_Cdc48p_Ubx2p_Ufd1p_Npl4p_complex)
   8 Ubiquitin_for_Transfer [cytoplasm] + PAS_chr3_0756_M9_misf_G5 [endoplasmic reticulum] → 8 Ubiquitin [cytoplasm] + PAS_chr3_0756_M9_misf_G6 [cytoplasm]

4050. PAS chr3 0756 M9 ERAD sec Dsk2p Rad23p Png1p Uba1p complex (PAS_chr3_0756_ERAD7A_sec_Dsk2p_Rad23p_Png1p_Uba1p_complex)
   PAS_chr3_0756_M9_misf_G6 [cytoplasm] → 2 N-Acetyl-D-glucosamine 1-phosphate [cytoplasm] + 7 D-Mannose [endoplasmic reticulum] + PAS_chr3_0756_misfolding [cytoplasm]

4051. PAS_chr3_0756_M8_COPII_common_ERGLA_Sec12p_Sar1p_Sec23p_Sec24p_Erv29p COPII formation (PAS_chr3_0756_COPII_ERGL_sec_Sec13p_Sec31p_Sec16p_Sed4p_Sec5p_Sec17p_complex)
   PAS_chr3_0756_M8_COP_coated [endoplasmic reticulum] → PAS_chr3_0756_M8_COP_coated [cytoplasm]

4052. PAS_chr3_0756_M8_COPII_common_ERGLA_Ypt1p_Uso1p_bug1p_Bet3p_Bet5p_Trs20p_Trs23p_Trs31p_Trs33p COPII fusion (PAS_chr3_0756_COPII_ERGL_sec_Ypt1p_Uso1p_bug1p_Bet3p_Bet5p_Trs20p_Trs23p_Trs31p_Trs33p_complex)
   H2O [cytoplasm] + GTP [cytoplasm] + PAS_chr3_0756_M8_COP_coated [cytoplasm] → H+ [cytoplasm] + Phosphate [cytoplasm] + GDP [cytoplasm] + PAS_chr3_0756_M8 [Golgi]

4053. PAS chr3 0756 M8 GNG G4 mature transportFromGolgiToOthercompartment (PAS_chr3_0756_transportFromGolgiToOthercompartment)
   PAS_chr3_0756_M8_GNG_G4_mature [Golgi] → PAS_chr3_0756_folding [mitochondrion]

4054. THMPPt2m_no_1_fwd_complex_formation
   PAS_chr3_0756_folding [mitochondrion] → THMPPt2m_no_1_fwd_complex [cytoplasm]

4055. 2HETHPPtm_no_1_fwd_complex_formation
   PAS_chr3_0756_folding [mitochondrion] → 2HETHPPtm_no_1_fwd_complex [cytoplasm]

4056. 2HETHPPtm_no_1_rvs_complex_formation
   PAS_chr3_0756_folding [mitochondrion] → 2HETHPPtm_no_1_rvs_complex [cytoplasm]

4057. PAS_chr3_0763_Post_translation_PSTA_sec_BIP_NEFS_complex
   7 H2O [cytoplasm] + 7 ATP [cytoplasm] + PAS_chr3_0763_translocate_3 [cytoplasm] → 7 H+ [cytoplasm] + 7 Phosphate [cytoplasm] + 7 ADP [cytoplasm] + PAS_chr3_0763 [endoplasmic reticulum]

4058. PAS_chr3_0763_Signal peptidase (PAS_chr3_0763_Post_translation_TC_sec_SPC_complex)
   H2O [cytoplasm] + PAS_chr3_0763_translocate_3 [cytoplasm] → PAS_chr3_0763 [endoplasmic reticulum] + PAS_chr3_0763_sp [endoplasmic reticulum]

4059. PAS_chr3_0763_export sp to cytosol (PAS_chr3_0763_export_sp_to_c)
   PAS_chr3_0763_sp [endoplasmic reticulum] → PAS_chr3_0763_sp [cytoplasm]

4060. PAS_chr3_0763_Survaliancecplx formation of misfoled protein_Yos9p_Hrd1p_Hrd3p (PAS_chr3_0763_ERADL_sec_Sbh1p_Sss1p_Ssh1p_Cdc48p_Ubx2p_Ufd1p_Npl4p_complex)
   8 Ubiquitin_for_Transfer [cytoplasm] + PAS_chr3_0763_misf_G5 [endoplasmic reticulum] → 8 Ubiquitin [cytoplasm] + PAS_chr3_0763_misf_G6 [cytoplasm]

4061. PAS_chr3_0763_COPII_common_ERGLA_Sec12p_Sar1p_Sec23p_Sec24p_Erv29p COPII formation (PAS_chr3_0763_COPII_ERGL_sec_Sec13p_Sec31p_Sec16p_Sed4p_Sec5p_Sec17p_complex)
   PAS_chr3_0763_COP_coated [endoplasmic reticulum] → PAS_chr3_0763_COP_coated [cytoplasm]

4062. PAS_chr3_0763_COPII_common_ERGLA_Ypt1p_Uso1p_bug1p_Bet3p_Bet5p_Trs20p_Trs23p_Trs31p_Trs33p COPII fusion (PAS_chr3_0763_COPII_ERGL_sec_Ypt1p_Uso1p_bug1p_Bet3p_Bet5p_Trs20p_Trs23p_Trs31p_Trs33p_complex)
   H2O [cytoplasm] + GTP [cytoplasm] + PAS_chr3_0763_COP_coated [cytoplasm] → H+ [cytoplasm] + Phosphate [cytoplasm] + GDP [cytoplasm] + PAS_chr3_0763 [Golgi]

4063. PAS chr3 0763 mature LDSV Arf1p Sec3p Sec5p Sec6p Sec8p Sec10p Sec15p Exo70p Exo84p Sec4p Chc1p Clc1p (PAS_chr3_0763_LDSV_sec_Arf1p_Sec3p_Sec5p_Sec6p_Sec8p_Sec10p_Sec15p_Exo70p_Exo84p_Sec4p_Chc1p_Clc1p_complex)
   H2O [cytoplasm] + GTP [cytoplasm] + PAS_chr3_0763_mature [Golgi] → H+ [cytoplasm] + Phosphate [cytoplasm] + GDP [cytoplasm] + PAS_chr3_0763_folding [cell envelope]

4064. H2Ot_no_1_fwd_complex_formation
   PAS_chr3_0763_folding [cell envelope] → H2Ot_no_1_fwd_complex [cytoplasm]

4065. H2Ot_no_1_rvs_complex_formation
   PAS_chr3_0763_folding [cell envelope] → H2Ot_no_1_rvs_complex [cytoplasm]

4066. Importing PAS_chr3_0765 into n (PAS_chr3_0765_importing_n)
   PAS_chr3_0765_peptide [cytoplasm] → PAS_chr3_0765_peptide [nucleus]

4067. export PAS_chr3_0765 subunit from n (PAS_chr3_0765_subunit_export_n)
   PAS_chr3_0765_subunit [nucleus] → PAS_chr3_0765_subunit [cytoplasm]

4068. PAS_chr3_0769_Post_translation_PSTA_sec_BIP_NEFS_complex
   8 H2O [cytoplasm] + 8 ATP [cytoplasm] + PAS_chr3_0769_translocate_3 [cytoplasm] → 8 H+ [cytoplasm] + 8 Phosphate [cytoplasm] + 8 ADP [cytoplasm] + PAS_chr3_0769 [endoplasmic reticulum]

4069. PAS_chr3_0769_Signal peptidase (PAS_chr3_0769_Post_translation_TC_sec_SPC_complex)
   H2O [cytoplasm] + PAS_chr3_0769_translocate_3 [cytoplasm] → PAS_chr3_0769 [endoplasmic reticulum] + PAS_chr3_0769_sp [endoplasmic reticulum]

4070. PAS_chr3_0769_export sp to cytosol (PAS_chr3_0769_export_sp_to_c)
   PAS_chr3_0769_sp [endoplasmic reticulum] → PAS_chr3_0769_sp [cytoplasm]

4071. PAS_chr3_0769_OG_M1_M9_Survaliancecplx formation of misfoled protein_Yos9p_Hrd1p_Hrd3p (PAS_chr3_0769_ERADL_sec_Sbh1p_Sss1p_Ssh1p_Cdc48p_Ubx2p_Ufd1p_Npl4p_complex)
   8 Ubiquitin_for_Transfer [cytoplasm] + PAS_chr3_0769_OG_M1_M9_misf_G5 [endoplasmic reticulum] → 8 Ubiquitin [cytoplasm] + PAS_chr3_0769_OG_M1_M9_misf_G6 [cytoplasm]

4072. PAS chr3 0769 OG M1 M9 ERAD sec Dsk2p Rad23p Png1p Uba1p complex (PAS_chr3_0769_ERAD7A_sec_Dsk2p_Rad23p_Png1p_Uba1p_complex)
   PAS_chr3_0769_OG_M1_M9_misf_G6 [cytoplasm] → 2 N-Acetyl-D-glucosamine 1-phosphate [cytoplasm] + 10 D-Mannose [endoplasmic reticulum] + PAS_chr3_0769_misfolding [cytoplasm]